One subsystem of AGORA2 Enterococcus faecalis 182970, a genome-scale metabolic model of Enterococcus faecalis 182970, version 2.01: 30 reactions and 35 genes.

1. 6-phospho-beta-glucosidase, EC 3.2.1.86
   H2O + Salicin 6-phosphate => 2-(Hydroxymethyl)phenol + D-Glucose 6-phosphate  (cytosol)
   Genes: Q9I_RS04935 or Q9I_RS13985 or Q9I_RS09955 or Q9I_RS14075 or Q9I_RS05560 or Q9I_RS14080 or Q9I_RS06380

2. alpha-D-Glucose 6-phosphate ketol-isomerase, EC 5.3.1.9
   D-Glucose 6-phosphate <=> beta-D-glucose 6-phosphate  (cytosol)
   Genes: Q9I_RS05530

3. beta-D-Glucose 6-phosphate ketol-isomerase, EC 5.3.1.9
   beta-D-glucose 6-phosphate <=> D-Fructose 6-phosphate  (cytosol)
   Genes: Q9I_RS05530

4. Phosphofructokinase, EC 2.7.1.11
   ATP + D-Fructose 6-phosphate => ADP + D-Fructose 1,6-bisphosphate + H+  (cytosol)
   Genes: 1151194.3.1530_22.peg

5. Fructose-Bisphosphate Aldolase, EC 4.1.2.13
   D-Fructose 1,6-bisphosphate <=> Dihydroxyacetone phosphate + Glyceraldehyde 3-phosphate  (cytosol)
   Genes: 1151194.3.668_5.peg

6. Triose-Phosphate Isomerase, EC 5.3.1.1
   Dihydroxyacetone phosphate <=> Glyceraldehyde 3-phosphate  (cytosol)
   Genes: 1151194.3.939_45.peg

7. Glyceraldehyde-3-Phosphate Dehydrogenase, EC 1.2.1.12, 1.2.1.59
   Glyceraldehyde 3-phosphate + NAD+ + phosphate <=> 3-Phospho-D-glyceroyl phosphate + H+ + NADH  (cytosol)

8. Phosphoglycerate Kinase, EC 2.7.2.3
   3-Phospho-D-glycerate + ATP <=> 3-Phospho-D-glyceroyl phosphate + ADP  (cytosol)
   Genes: 1151194.3.940_30.peg

9. Fructose-Bisphosphatase, EC 3.1.3.11
   D-Fructose 1,6-bisphosphate + H2O => D-Fructose 6-phosphate + phosphate  (cytosol)
   Genes: 1151194.3.410_9.peg

10. Glucose-6-Phosphate Isomerase, EC 5.3.1.9
   D-Glucose 6-phosphate <=> D-Fructose 6-phosphate  (cytosol)
   Genes: 1151194.3.424_27.peg

11. phosphoglucomutase, EC 5.4.2.2
   beta D-Glucose 1-phosphate <=> beta-D-glucose 6-phosphate  (cytosol)
   Genes: Q9I_RS11855 or Q9I_RS14780

12. Phosphoglucomutase, EC 5.4.2.2, 5.4.2.5, 5.4.2.8
   D-Glucose 1-phosphate <=> D-Glucose 6-phosphate  (cytosol)

13. Salicin 6 phosphate glucohydrolase, EC 3.2.1.86
   H2O + Salicin 6-phosphate => 2-(Hydroxymethyl)phenol + beta-D-glucose 6-phosphate  (cytosol)
   Genes: Q9I_RS06380 or Q9I_RS09955 or Q9I_RS14075 or Q9I_RS05560 or Q9I_RS14080 or Q9I_RS04935 or Q9I_RS13985

14. Arbutin 6-phosphate glucohydrolase, EC 3.2.1.86
   Arbutin 6-phosphate + H2O => D-Glucose 6-phosphate + Hydroquinone  (cytosol)
   Genes: Q9I_RS06380 or Q9I_RS05560 or Q9I_RS14075 or Q9I_RS09955 or Q9I_RS14080 or Q9I_RS04935 or Q9I_RS13985

15. Arbutin 6-phosphate glucohydrolase, EC 3.2.1.86
   Arbutin 6-phosphate + H2O => beta-D-glucose 6-phosphate + Hydroquinone  (cytosol)
   Genes: Q9I_RS06380 or Q9I_RS04935 or Q9I_RS13985 or Q9I_RS14075 or Q9I_RS05560 or Q9I_RS09955 or Q9I_RS14080

16. Acetyl Coenzyme A Synthetase, EC 6.2.1.1
   Acetate + ATP + CoA => Acetyl-CoA + AMP + Diphosphate  (cytosol)

17. pyruvate dehydrogenase (dihydrolipoamide) reversible, EC 2.3.1.12
   S-Acetyldihydrolipoamide + CoA <=> Acetyl-CoA + dihydrolipoamide  (cytosol)
   Genes: Q9I_RS05835

18. pyruvate dehydrogenase (dihydrolipoamide dehydrogenase), EC 1.8.1.4
   dihydrolipoamide + NAD+ => H+ + lipoamide + NADH  (cytosol)
   Genes: Q9I_RS04430 or Q9I_RS05830

19. alcohol dehydrogenase (ethanol), EC 1.1.1.1, 1.1.1.71
   Ethanol + NAD+ <=> Acetaldehyde + H+ + NADH  (cytosol)
   Genes: Q9I_RS03625 or Q9I_RS12125 or Q9I_RS04800

20. 6-phospho-beta-glucosidase, EC 3.2.1.86
   6-Phospho-beta-D-glucosyl-(1,4)-D-glucose + H2O => D-Glucose 6-phosphate + D-glucose  (cytosol)
   Genes: Q9I_RS14075 or Q9I_RS09955 or Q9I_RS05560 or Q9I_RS14080 or Q9I_RS04935 or Q9I_RS13985 or Q9I_RS06380

21. aldose 1-epimerase (glucose), reversible, EC 5.1.3.3
   beta D-glucose <=> D-glucose  (cytosol)
   Genes: Q9I_RS11860 or Q9I_RS07450

22. Hexokinase (D-Glucose:ATP), EC 2.7.1.1, 2.7.1.2
   ATP + D-glucose => ADP + D-Glucose 6-phosphate + H+  (cytosol)
   Genes: Q9I_RS10835

23. Enolase, EC 4.2.1.11
   D-Glycerate 2-phosphate <=> H2O + Phosphoenolpyruvate  (cytosol)
   Genes: 1151194.3.938_3.peg

24. Pyruvate Kinase, EC 2.7.1.40
   ADP + H+ + Phosphoenolpyruvate => ATP + Pyruvate  (cytosol)
   Genes: 1151194.3.1529_36.peg

25. L-Lactate Dehydrogenase, EC 1.1.1.27
   L-lactate + NAD+ <=> H+ + NADH + Pyruvate  (cytosol)
   Genes: Q9I_RS13305 or Q9I_RS17335

26. Pyruvate,phosphate dikinase., EC 2.7.9.1
   ATP + phosphate + Pyruvate => AMP + H+ + Phosphoenolpyruvate + Diphosphate  (cytosol)
   Genes: Q9I_RS11215

27. fructose-1-phosphate kinase, EC 2.7.1.56
   ATP + D-Fructose 1-phosphate => ADP + D-Fructose 1,6-bisphosphate + H+  (cytosol)
   Genes: (Q9I_RS03715 or Q9I_RS13050) and (Q9I_RS13050 or Q9I_RS12925)

28. ATPD-glucose 6-phosphotransferase, EC 2.7.1.1
   ATP + beta D-glucose => ADP + beta-D-glucose 6-phosphate + H+  (cytosol)
   Genes: Q9I_RS10835

29. Phosphofructokinase, EC 2.7.1.11
   ATP + D-Tagatose 6-phosphate => ADP + H+ + D-Tagatose 1,6-biphosphate  (cytosol)
   Genes: ((Q9I_RS12925 or Q9I_RS13050) and (Q9I_RS03715 or Q9I_RS13050)) or Q9I_RS11115

30. Phosphoglycerate Mutase, EC 5.4.2.1, 5.4.2.11, 5.4.2.12
   D-Glycerate 2-phosphate <=> 3-Phospho-D-glycerate  (cytosol)
   Genes: 1151194.3.2692_33.peg

Genes: Q9I_RS04935, Q9I_RS13985, Q9I_RS09955, Q9I_RS14075, Q9I_RS05560, Q9I_RS14080, Q9I_RS06380, Q9I_RS03625, Q9I_RS12125, Q9I_RS04800, 1151194.3.938_3.peg, 1151194.3.668_5.peg, 1151194.3.410_9.peg, Q9I_RS03715, Q9I_RS13050, Q9I_RS12925, Q9I_RS05530, Q9I_RS11860, Q9I_RS07450, Q9I_RS10835, Q9I_RS13305, Q9I_RS17335, Q9I_RS05835, Q9I_RS04430, Q9I_RS05830, 1151194.3.1530_22.peg, Q9I_RS11115, 1151194.3.424_27.peg, 1151194.3.940_30.peg, 1151194.3.2692_33.peg, Q9I_RS11855, Q9I_RS14780, Q9I_RS11215, 1151194.3.1529_36.peg, 1151194.3.939_45.peg

Subsystem: Glycolysis/gluconeogenesis